Cardiolipin Biosynthesis CL(22:5(4Z,7Z,10Z,13Z,16Z)/18:1(9Z)/18:4(6Z,9Z,12Z,15Z)/16:0) (SMP0700677)

Organism: Rattus norvegicus
Category: Metabolite Pathway / Metabolic

Summary
Cardiolipin (CL) is an important component of the inner mitochondrial membrane where it constitutes about 20% of the total lipid composition. It is essential for the optimal function of numerous enzymes that are involved in mitochondrial energy metabolism (Wikipedia). Cardiolipin biosynthesis occurs mainly in the mitochondria, but there also exists an alternative synthesis route for CDP-diacylglycerol that takes place in the endoplasmic reticulum. This second route may supplement this pathway. All membrane-localized enzymes are coloured dark green in the image. First, dihydroxyacetone phosphate (or glycerone phosphate) from glycolysis is used by the cytosolic enzyme glycerol-3-phosphate dehydrogenase [NAD(+)] to synthesize sn-glycerol 3-phosphate. Second, the mitochondrial outer membrane enzyme glycerol-3-phosphate acyltransferase esterifies an acyl-group to the sn-1 position of sn-glycerol 3-phosphate to form 1-acyl-sn-glycerol 3-phosphate (lysophosphatidic acid or LPA). Third, the enzyme 1-acyl-sn-glycerol-3-phosphate acyltransferase converts LPA into phosphatidic acid (PA or 1,2-diacyl-sn-glycerol 3-phosphate) by esterifying an acyl-group to the sn-2 position of the glycerol backbone. PA is then transferred to the inner mitochondrial membrane to continue cardiolipin synthesis. Fourth, magnesium-dependent phosphatidate cytidylyltransferase catalyzes the conversion of PA into CDP-diacylglycerol. Fifth, CDP-diacylglycerol--glycerol-3-phosphate 3-phosphatidyltransferase synthesizes phosphatidylglycerophosphate (PGP). Sixth, phosphatidylglycerophosphatase and protein-tyrosine phosphatase dephosphorylates PGP to form phosphatidylglycerol (PG). Last, cardiolipin synthase catalyzes the synthesis of cardiolipin by transferring a phosphatidyl group from a second CDP-diacylglycerol to PG. It requires a divalent metal cation cofactor.

References
PMID 15057822, PMID 22673903, PMID 15489334, PMID 15632090